Cardiolipin Biosynthesis CL(20:5(5Z,8Z,11Z,14Z,17Z)/18:0/22:5(7Z,10Z,13Z,16Z,19Z)/22:6(4Z,7Z,10Z,13Z,16Z,19Z)) (SMP0238857)

Organism: Homo sapiens
Category: Metabolite Pathway / Metabolic

Description:
Cardiolipin (CL) is an important component of the inner mitochondrial membrane where it constitutes about 20% of the total lipid composition. It is essential for the optimal function of numerous enzymes that are involved in mitochondrial energy metabolism (Wikipedia). Cardiolipin biosynthesis occurs mainly in the mitochondria, but there also exists an alternative synthesis route for CDP-diacylglycerol that takes place in the endoplasmic reticulum. This second route may supplement this pathway. All membrane-localized enzymes are coloured dark green in the image. First, dihydroxyacetone phosphate (or glycerone phosphate) from glycolysis is used by the cytosolic enzyme glycerol-3-phosphate dehydrogenase [NAD(+)] to synthesize sn-glycerol 3-phosphate. Second, the mitochondrial outer membrane enzyme glycerol-3-phosphate acyltransferase esterifies an acyl-group to the sn-1 position of sn-glycerol 3-phosphate to form 1-acyl-sn-glycerol 3-phosphate (lysophosphatidic acid or LPA). Third, the enzyme 1-acyl-sn-glycerol-3-phosphate acyltransferase converts LPA into phosphatidic acid (PA or 1,2-diacyl-sn-glycerol 3-phosphate) by esterifying an acyl-group to the sn-2 position of the glycerol backbone. PA is then transferred to the inner mitochondrial membrane to continue cardiolipin synthesis. Fourth, magnesium-dependent phosphatidate cytidylyltransferase catalyzes the conversion of PA into CDP-diacylglycerol. Fifth, CDP-diacylglycerol--glycerol-3-phosphate 3-phosphatidyltransferase synthesizes phosphatidylglycerophosphate (PGP). Sixth, phosphatidylglycerophosphatase and protein-tyrosine phosphatase dephosphorylates PGP to form phosphatidylglycerol (PG). Last, cardiolipin synthase catalyzes the synthesis of cardiolipin by transferring a phosphatidyl group from a second CDP-diacylglycerol to PG. It requires a divalent metal cation cofactor.

Reactions among these elements:
1. Dihydroxyacetone phosphate + NADH => Glycerol 3-phosphate + NAD; catalysed by Glycerol-3-phosphate dehydrogenase [NAD(+)], cytoplasmic (GPD1)
2. Eicosapentaenoyl-CoA + Glycerol 3-phosphate => Coenzyme A + LysoPA(20:5(5Z,8Z,11Z,14Z,17Z)/0:0); catalysed by Glycerol-3-phosphate acyltransferase (GPAM)

Proteins:
Glycerol-3-phosphate dehydrogenase [NAD(+)], cytoplasmic (GPD1, P21695); 1-Acyl-sn-glycerol-3-phosphate acyltransferase epsilon (AGPAT5, Q9NUQ2); Phosphatidate cytidylyltransferase 2 (CDS2, O95674); CDP-diacylglycerol--glycerol-3-phosphate 3-phosphatidyltransferase, mitochondrial (PGS1, Q32NB8); Phosphatidylglycerophosphatase and protein-tyrosine phosphatase 1 (PTPMT1, Q8WUK0); Cardiolipin synthase (CRLS1, Q9UJA2); Glycerol-3-phosphate acyltransferase

Genes in the diagram:
GPAM

Metabolites:
CDP-DG(22:5(7Z,10Z,13Z,16Z,19Z)/22:6(4Z,7Z,10Z,13Z,16Z,19Z)); Coenzyme A; Cytidine monophosphate; Cytidine triphosphate; Dihydroxyacetone phosphate; Eicosapentaenoyl-CoA; Glycerol 3-phosphate; Hydrogen Ion; LysoPA(20:5(5Z,8Z,11Z,14Z,17Z)/0:0); NAD; NADH; PA(20:5(5Z,8Z,11Z,14Z,17Z)/18:0); PG(16:0/16:0); Phosphate; Pyrophosphate; Stearoyl-CoA; Water

References:
PMID 16678169, PMID 21173190, PMID 22409430, PMID 16460752, PMID 24549054, PMID 7772607, PMID 14702039, PMID 17974005